mevalonate pathway II (archaea) in Lactobacillus gasseri ATCC 33323 = JCM 1131
Subsystem of Generated by homology with MetaCyc database (JunGeng/Microbiota-D3), a genome-scale metabolic model of Lactobacillus gasseri ATCC 33323 = JCM 1131. It holds 4 reactions and 4 genes.

reaction | equation | compartment | EC | gene rule | PMID
IPPISOM-RXN: isopentenyl-diphosphate Delta-isomerase;isopentenyl-diphosphate delta-isomerase;isopentenyl diphosphate isomerase;isopentenyl pyrophosphate isomerase;IPP isomerase | isopentenyl diphosphate <-> dimethylallyl diphosphate | system | 5.3.3.2 | fni | -
ACETYL-COA-ACETYLTRANSFER-RXN: acetyl-CoA C-acetyltransferase;acetoacetyl-CoA thiolase;acetyl-CoA acetyltransferase;acetoacetyl-CoA beta-ketothiolase | 2 acetyl-CoA <-> acetoacetyl-CoA + CoA | system | 2.3.1.9 | LGAS_RS06750 or LGAS_RS06745 | -
HYDROXYMETHYLGLUTARYL-COA-SYNTHASE-RXN: hydroxymethylglutaryl CoA synthase;hydroxymethylglutaryl-CoA synthase;hydroxymethyl glutaryl-CoA synthase | acetoacetyl-CoA + acetyl-CoA + H2O <-> (S)-3-hydroxy-3-methylglutaryl-CoA + CoA + H+ | system | 2.3.3.10 | LGAS_RS06740 | -
1.1.1.34-RXN: 3-hydroxy-3-methylglutaryl-CoA reductase;3-hydroxy-3-methylglutaryl coenzyme A reductase;3-hydroxy-3-methylglutaryl-coenzyme A reductase;hydroxymethylglutaryl-CoA reductase;3-hydroxy-3methylglutary-CoA reductase | CoA + (R)-mevalonate + 2 NADP+ <-> (S)-3-hydroxy-3-methylglutaryl-CoA + 2 NADPH + 2 H+ | system | 1.1.1.34 | LGAS_RS06750 or LGAS_RS06745 | -

Genes: fni, LGAS_RS06740, LGAS_RS06750, LGAS_RS06745